Base excision repair - Buchnera aphidicola Bp (Baizongia pistaciae)
KEGG pathway bab03410
Organism: Buchnera aphidicola Bp (Baizongia pistaciae) (Prokaryotes > Bacteria > Enterobacteria > Buchnera)
The steps and any description are KEGG's general ones. This genome's genes are matched to them by orthology.
Class: Genetic Information Processing > Replication and repair

Genes
- nth (bbp_114): endonuclease III [K10773; EC 3.2.2.-, 4.2.99.18]
- ung (bbp_172): uracil-DNA glycosylase [K03648; EC 3.2.2.27]
- mutY (bbp_500): A/G-specific adenine glycosylase [K03575; EC 3.2.2.31]
- nfo (bbp_128): putative endonuclease IV [K01151; EC 3.1.21.2]
- lig (bbp_062): DNA ligase [K01972; EC 6.5.1.2]
